Tryptophan metabolism - Yersinia pestis Z176003
KEGG pathway ypz00380
Organism: Yersinia pestis Z176003 (Prokaryotes > Bacteria > Enterobacteria > Yersinia)
Projected from a reference pathway through KEGG orthologs, so not all of it need apply to this organism.
Class: Metabolism > Amino acid metabolism

Reactions:
- 5-Hydroxy-L-tryptophan => Serotonin. 5-Hydroxy-L-tryptophan <=> Serotonin + CO2 (R02701, EC 4.1.1.28). Catalysed by aromatic-L-amino-acid/L-tryptophan decarboxylase: YPZ3_1100.
- L-Tryptophan => Tryptamine. L-Tryptophan <=> Tryptamine + CO2 (R00685, EC 4.1.1.105, 4.1.1.28). Catalysed by aromatic-L-amino-acid/L-tryptophan decarboxylase: YPZ3_1100.
- 3-Hydroxyanthranilate => Cinnavalininate. 2 3-Hydroxyanthranilate + 4 Oxygen <=> Cinnavalininate + 2 Superoxide + 2 Hydrogen peroxide + 2 H+ (R02670, EC 1.11.1.21, 1.11.1.6). Catalysed by catalase: YPZ3_1112; catalase-peroxidase: katY (YPZ3_2922).
- 2-Oxoadipate => Glutaryl-CoA. 2-Oxoadipate + CoA + NAD+ <=> Glutaryl-CoA + CO2 + NADH + H+ (R01933, EC 1.2.1.-). Catalysed by dihydrolipoyl dehydrogenase: lpdA (YPZ3_3014), YPZ3_3458; 2-oxoglutarate dehydrogenase E2 component (dihydrolipoamide succinyltransferase): sucB (YPZ3_1011).
- Crotonoyl-CoA => (S)-3-Hydroxybutanoyl-CoA. (S)-3-Hydroxybutanoyl-CoA <=> Crotonoyl-CoA + H2O (R03026, EC 4.2.1.17). Catalysed by 3-hydroxyacyl-CoA dehydrogenase / enoyl-CoA hydratase / 3-hydroxybutyryl-CoA epimerase: faoA (YPZ3_2556); 3-hydroxyacyl-CoA dehydrogenase / enoyl-CoA hydratase / 3-hydroxybutyryl-CoA epimerase / enoyl-CoA isomerase: fadB (YPZ3_3324).
- (S)-3-Hydroxybutanoyl-CoA => Acetoacetyl-CoA. (S)-3-Hydroxybutanoyl-CoA + NAD+ <=> Acetoacetyl-CoA + NADH + H+ (R01975, EC 1.1.1.35). Catalysed by 3-hydroxyacyl-CoA dehydrogenase / enoyl-CoA hydratase / 3-hydroxybutyryl-CoA epimerase: faoA; 3-hydroxyacyl-CoA dehydrogenase / enoyl-CoA hydratase / 3-hydroxybutyryl-CoA epimerase / enoyl-CoA isomerase: fadB.
- 5-Hydroxykynurenine => 5-Hydroxykynurenamine. 5-Hydroxykynurenamine + CO2 <=> 5-Hydroxykynurenine (R04909, EC 4.1.1.28). Catalysed by aromatic-L-amino-acid/L-tryptophan decarboxylase: YPZ3_1100.
